Nucleotide Salvage Pathway in Bifidobacterium scardovii JCM 12489 DSM 13734
Subsystem of EMBL GEMs Bifidobacterium scardovii JCM 12489 DSM 13734, a genome-scale metabolic model of Bifidobacterium scardovii JCM 12489 DSM 13734. It holds 56 reactions and 37 genes.
The model file names no subsystems; reactions are grouped by the subsystem or pathway that their identifiers have in BiGG, VMH, KEGG or MetaCyc, so a group may be only a fragment of its pathway.

- Adenosine + H+ + H2O => Inosine + Ammonium in the cytosol. Adenosine deaminase (EC 3.5.4.4), encoded by BBSC_RS05115.
- H2O + Inosine => Hypoxanthine + D-Ribose in the cytosol. Inosine hydrolase (EC 3.2.2.8), encoded by BBSC_RS09605 or BBSC_RS03550.
- Hypoxanthine + 5-Phospho-alpha-D-ribose 1-diphosphate => IMP + Diphosphate in the cytosol. Hypoxanthine phosphoribosyltransferase (Hypoxanthine) (EC 2.4.2.8), encoded by hpt.
- Deoxyinosine + Phosphate <=> 2-Deoxy-D-ribose 1-phosphate + Hypoxanthine in the cytosol. Purine-nucleoside phosphorylase (Deoxyinosine) (EC 2.4.2.4), no gene assigned.
- Deoxyadenosine + Phosphate <=> 2-Deoxy-D-ribose 1-phosphate + Adenine in the cytosol. Purine-nucleoside phosphorylase (Deoxyadenosine) (EC 2.4.2.1), no gene assigned.
- Adenine + 5-Phospho-alpha-D-ribose 1-diphosphate => AMP + Diphosphate in the cytosol. Adenine phosphoribosyltransferase (EC 2.4.2.8), encoded by BBSC_RS07145.
- Adenosine + Phosphate <=> Adenine + Alpha-D-Ribose 1-phosphate in the cytosol. Purine-nucleoside phosphorylase (Adenosine) (EC 2.4.2.1), no gene assigned.
- Guanosine + Phosphate <=> Guanine + Alpha-D-Ribose 1-phosphate in the cytosol. Purine-nucleoside phosphorylase (Guanosine) (EC 2.4.2.15), no gene assigned.
- Guanine + H+ + H2O => Ammonium + Xanthine in the cytosol. Guanine deaminase (EC 3.5.4.3), encoded by BBSC_RS11615.
- 5-Phospho-alpha-D-ribose 1-diphosphate + Xanthine => Diphosphate + Xanthosine 5'-phosphate in the cytosol. Xanthine phosphoribosyltransferase (EC 2.4.2.8), encoded by BBSC_RS05795.
- Guanine + 5-Phospho-alpha-D-ribose 1-diphosphate => GMP + Diphosphate in the cytosol. Guanine phosphoribosyltransferase (EC 2.4.2.8), encoded by hpt.
- ATP + GMP <=> ADP + GDP in the cytosol. Guanylate kinase (GMP:ATP) (EC 2.7.4.8), encoded by WP_081893043.1.
- AMP + ATP <=> 2 ADP in the cytosol. Adenylate kinase (EC 2.7.4.3), encoded by BBSC_RS02560.
- AMP + GTP <=> ADP + GDP in the cytosol. Adentylate kinase (GTP) (EC 2.7.4.4), encoded by BBSC_RS02560.
- ATP => CAMP + Diphosphate in the cytosol. Adenylate cyclase (EC 4.6.1.1), encoded by BBSC_RS06500.
- CAMP + H2O => AMP + H+ in the cytosol. 3',5'-cyclic-nucleotide phosphodiesterase (EC 3.1.4.53), encoded by WP_081892979.1.
- ADPribose + H2O => AMP + 2 H+ + Alpha-D-Ribose 5-phosphate in the cytosol. ADPribose diphosphatase (EC 3.6.1.13), encoded by WP_033517017.1 or BBSC_RS06895 or BBSC_RS00485 or BBSC_RS08740 or BBSC_RS08615.
- 2 ATP + H+ => P1,P4-Bis(5'-adenosyl) tetraphosphate + Diphosphate in the cytosol. Ap4A synthetase (EC 2.7.7), encoded by lysS.
- P1,P4-Bis(5'-adenosyl) tetraphosphate + H2O => 2 ADP + 2 H+ in the cytosol. Ap4A hydrolase (EC 3.6.1.41), no gene assigned.
- ATP + H+ + H2O => ITP + Ammonium in the cytosol. ATP amine hydrolysis (spontaneous) (EC 3.5.4.18), spontaneous (no gene).
- AMP + ITP <=> ADP + IDP in the cytosol. Adentylate kinase (ITP), encoded by BBSC_RS02560.
- H2O + ITP => H+ + IMP + Diphosphate in the cytosol. Nucleoside triphosphate pyrophosphorylase (itp) (EC 3.6.1.8), encoded by BBSC_RS10595.
- Cytosine + H+ + H2O => Ammonium + Uracil in the cytosol. Cytosine deaminase (EC 3.5.4.1), encoded by WP_033518400.1.
- 5-Phospho-alpha-D-ribose 1-diphosphate + Uracil => Diphosphate + UMP in the cytosol. Uracil phosphoribosyltransferase (EC 2.4.2.9), encoded by upp.
- ATP + UMP <=> ADP + UDP in the cytosol. UMP kinase (EC 2.7.4.4), encoded by pyrH or der.
- ATP + CMP <=> ADP + CDP in the cytosol. Cytidylate kinase (CMP) (EC 2.7.4.25), encoded by der.
- CDP + Reduced thioredoxin => DCDP + H2O + Oxidized thioredoxin in the cytosol. Ribonucleoside-diphosphate reductase (CDP) (EC 1.17.4.1), encoded by WP_033516781.1 and nrdF.
- ATP + DCMP <=> ADP + DCDP in the cytosol. Cytidylate kinase (dCMP) (EC 2.7.4.25), encoded by der.
- ATP + DCDP <=> ADP + DCTP in the cytosol. Nucleoside-diphosphate kinase (ATP:dCDP) (EC 2.7.4.6), no gene assigned.
- DCTP + H+ + H2O => DUTP + Ammonium in the cytosol. DCTP deaminase (EC 3.5.4.13), encoded by dcd.
- DUTP + H2O => DUMP + H+ + Diphosphate in the cytosol. DUTP diphosphatase (EC 3.6.1.23), encoded by dut.
- DUMP + 5,10-Methylenetetrahydrofolate => 7,8-Dihydrofolate + DTMP in the cytosol. Thymidylate synthase (EC 2.1.1.45), encoded by BBSC_RS10235 or WP_033519863.1.
- ATP + DTMP <=> ADP + DTDP in the cytosol. DTMP kinase (EC 2.7.4.9), encoded by tmk.
- ATP + DTDP <=> ADP + DTTP in the cytosol. Nucleoside-diphosphate kinase (ATP:dTDP) (EC 2.7.4.6), no gene assigned.
- ATP + DUMP <=> ADP + DUDP in the cytosol. Uridylate kinase (dUMP) (EC 2.7.4.9), encoded by der.
- DCTP + H2O => DCMP + H+ + Diphosphate in the cytosol. Nucleoside triphosphate pyrophosphorylase (dctp) (EC 3.6.1.65), encoded by BBSC_RS12600 or BBSC_RS08740 or WP_081892851.1.
- Deoxyadenosine + H+ + H2O => Deoxyinosine + Ammonium in the cytosol. Deoxyadenosine deaminase (EC 3.5.4.4), encoded by BBSC_RS05115.
- ATP + DAMP <=> ADP + DADP in the cytosol. Deoxyadenylate kinase (EC 2.7.4.3), encoded by BBSC_RS02560.
- ATP + DGMP <=> ADP + DGDP in the cytosol. Deoxyguanylate kinase (dGMP:ATP) (EC 2.7.4.8), encoded by WP_081893043.1.
- ATP + DGDP <=> ADP + DGTP in the cytosol. Nucleoside-diphosphate kinase (ATP:dGDP) (EC 2.7.4.6), no gene assigned.
- DGTP + H2O => Deoxyguanosine + Inorganic triphosphate in the cytosol. Nucleoside triphosphate tripolyhydrolase (EC 3.1.5.1), encoded by BBSC_RS03545.
- GTP + 2 H2O => GMP + 2 H+ + 2 Phosphate in the cytosol. GTP diphosphohydrolase (EC 3.6.1.5), encoded by BBSC_RS08215.
- GTP + H+ + H2O => Ammonium + XTP in the cytosol. GTP amine hydrolysis (spontaneous), spontaneous (no gene).
- H2O + XTP => H+ + Diphosphate + Xanthosine 5'-phosphate in the cytosol. Nucleoside triphosphate pyrophosphorylase (xtp) (EC 3.6.1.66), encoded by BBSC_RS10595.
- GTP => 3',5'-Cyclic GMP + Diphosphate in the cytosol. Guanylate cyclase (EC 4.6.1.2), encoded by BBSC_RS06500.
- 3',5'-Cyclic GMP + H2O => GMP + H+ in the cytosol. 3',5'-cyclic-nucleotide phosphodiesterase (EC 3.1.4.35), encoded by WP_081892979.1.
- ATP + H+ + Nicotinate D-ribonucleotide <=> Deamino-NAD+ + Diphosphate in the cytosol. Nicotinate-nucleotide adenylyltransferase (EC 2.7.7.18), encoded by nadD.
- CTP + H2O => CMP + H+ + Diphosphate in the cytosol. Nucleoside triphosphate pyrophosphorylase (ctp) (EC 3.6.1.8), encoded by BBSC_RS12600 or BBSC_RS08740 or WP_081892851.1.
- GTP + H2O => Guanosine + Inorganic triphosphate in the cytosol. Nucleoside triphosphate tripolyhydrolase, encoded by BBSC_RS03545.
- H+ + Phosphoenolpyruvate + UDP => Pyruvate + UTP in the cytosol. Pyruvate kinase(2) (EC 2.7.1.40), no gene assigned.
- Reduced thioredoxin + UTP => DUTP + H2O + Oxidized thioredoxin in the cytosol. Ribonucleoside triphosphate reductase  UTP (EC 1.17.4.2), encoded by nrdD or trxA or nrdR.
- GDP + Reduced thioredoxin => DGDP + H2O + Oxidized thioredoxin in the cytosol. Ribonucleoside-diphosphate reductase (GDP) (EC 1.17.4.1), encoded by WP_033516781.1 and nrdF.
- ATP + Reduced thioredoxin => DATP + H2O + Oxidized thioredoxin in the cytosol. Ribonucleoside triphosphate reductase  ATP (EC 1.17.4.2), encoded by nrdD or trxA or nrdR.
- GTP + Reduced thioredoxin => DGTP + H2O + Oxidized thioredoxin in the cytosol. Ribonucleoside triphosphate reductase  GTP (EC 1.17.4.2), encoded by nrdD or trxA or nrdR.
- CTP + Reduced thioredoxin => DCTP + H2O + Oxidized thioredoxin in the cytosol. Ribonucleoside triphosphate reductase  CTP (EC 1.17.4.2), encoded by nrdD or trxA or nrdR.
- H2O + Xanthosine => D-Ribose + Xanthine in the cytosol. Xanthosine hydrolase (EC 3.2.2.1), encoded by BBSC_RS09605 or BBSC_RS03550.